Organism: Bos taurus
Category: Metabolic
Propagated by homology from PW034565

Reactions and transport:
1. NADH + Dihydroxyacetone phosphate + Hydrogen Ion => NAD + Glycerol 3-phosphate; catalyst: Glycerol-3-phosphate dehydrogenase [NAD(+)], cytoplasmic (GPD1)
2. Eicosanoyl-CoA + Glycerol 3-phosphate => Coenzyme A + LPA(20:0/0:0); catalyst: Dihydroxyacetone phosphate acyltransferase (GNPAT)
3. Transport: LPA(20:0/0:0) [Mitochondrial Outer Membrane] => LPA(20:0/0:0) [Endoplasmic Reticulum Membrane]
4. LPA(20:0/0:0) + Tetradecanoyl-CoA => Coenzyme A + PA(20:0/14:0); catalyst: 1-acyl-sn-glycerol-3-phosphate acyltransferase alpha (AGPAT1)
5. Water + PA(20:0/14:0) => DG(20:0/14:0/0:0) + Phosphate; catalyst: Lipin 1 (LPIN1)
6. Isoheptadecanoyl-CoA + DG(20:0/14:0/0:0) => Coenzyme A + TG(20:0/14:0/i-17:0); catalyst: Diacylglycerol O-acyltransferase 1 (DGAT1)

Linked pathways:
Glycolysis via Dihydroxyacetone phosphate

Proteins:
Glycerol-3-phosphate dehydrogenase [NAD(+)], cytoplasmic (GPD1, Q5EA88); Dihydroxyacetone phosphate acyltransferase (GNPAT, A4IF87); Lipin 1 (LPIN1, E1BPE8); Diacylglycerol O-acyltransferase 1 (DGAT1, Q8MK44); 1-acyl-sn-glycerol-3-phosphate acyltransferase alpha (AGPAT1, Q95JH2)

Metabolites:
Coenzyme A; DG(20:0/14:0/0:0); Dihydroxyacetone phosphate; Eicosanoyl-CoA; Glycerol 3-phosphate; Hydrogen Ion; Isoheptadecanoyl-CoA; LPA(20:0/0:0); NAD; NADH; PA(20:0/14:0); Phosphate; TG(20:0/14:0/i-17:0); Tetradecanoyl-CoA; Water

Description:
A triglyceride (TG, triacylglycerol, TAG, or triacylglyceride) is an ester derived from glycerol and three fatty acids. Triglycerides are the main constituents of body fat in humans and other animals, as well as vegetable fat. They are also present in the blood to enable the bidirectional transference of adipose fat and blood glucose from the liver, and are a major component of human skin oils (Wikipedia). De novo biosynthesis of triglycerides is also known as the phosphatidic acid pathway, and it is mainly associated with the liver and adipose tissue. All membrane-localized enzymes are coloured dark green in the image. First, dihydroxyacetone phosphate (or glycerone phosphate) from glycolysis is used by the cytosolic enzyme glycerol-3-phosphate dehydrogenase [NAD(+)] to synthesize sn-glycerol 3-phosphate. Second, the mitochondrial outer membrane enzyme glycerol-3-phosphate acyltransferase esterifies an acyl-group to the sn-1 position of sn-glycerol 3-phosphate to form 1-acyl-sn-glycerol 3-phosphate (lysophosphatidic acid or LPA). The next three steps are localized to the endoplasmic reticulum membrane. The enzyme 1-acyl-sn-glycerol-3-phosphate acyltransferase converts LPA into phosphatidic acid (1,2-diacyl-sn-glycerol 3-phosphate) by esterifying an acyl-group to the sn-2 position of the glycerol backbone. Next, magnesium-dependent phosphatidate phosphatase catalyzes the conversion of phosphatidic acid into diacylglycerol. Last, the enzyme diacylglycerol O-acyltransferase synthesizes triacylglycerol from diacylglycerol and a fatty acyl-CoA.

References:
PMID 8944226

Pathway: De Novo Triacylglycerol Biosynthesis TG(20:0/14:0/i-17:0) (SMP0109129, PW110172)